Valine, leucine and isoleucine degradation in Bacteroides salanitronis (strain DSM 18170 / JCM 13567 / BL78)
Subsystem of Path2Models BMID000000141882, a genome-scale metabolic model of Bacteroides salanitronis (strain DSM 18170 / JCM 13567 / BL78). It holds 13 reactions and 13 genes.
The model assigns no subsystems; reactions are grouped by the KEGG pathway of their KEGG reaction, so a group may be only a fragment of its pathway. Arrows are two-way because the pipeline did not curate directions.

- succinyl-CoA(5-) <=> (R)-methylmalonyl-CoA(5-) in the intracellular. (R)-Methylmalonyl-CoA CoA-carbonylmutase (EC 5.4.99.2), encoded by Bacsa_0551 or Bacsa_0553.
- (R)-methylmalonyl-CoA(5-) <=> (S)-methylmalonyl-CoA(5-) in the intracellular. Methylmalonyl-CoA epimerase (EC 5.1.99.1), encoded by Bacsa_2931.
- H2O + L-isoleucine zwitterion + dioxygen <=> NH4(+) + hydrogen peroxide + (S)-3-methyl-2-oxovalerate in the intracellular. L-Isoleucine:oxygen oxidoreductase (deaminating) (EC 1.4.3.2), encoded by Bacsa_3322.
- 2-oxoglutarate + L-isoleucine zwitterion <=> (S)-3-methyl-2-oxovalerate + L-glutamate in the intracellular. L-Isoleucine:2-oxoglutarate aminotransferase (EC 2.6.1.42, 2.6.1.67), encoded by Bacsa_3322 or MetaCyc_GHA0_3493_MONOMER.
- 2 H(+) + (S)-3-methyl-2-oxovalerate + Thiamine diphosphate <=> CO(2) + 2-Methyl-1-hydroxybutyl-TPP in the intracellular. R07603 (EC 1.2.4.4), encoded by Bacsa_2427.
- H(+) + [Dihydrolipoyllysine-residue (2-methylpropanoyl)transferase] S-(2-methylbutanoyl)dihydrolipoyllysine + Thiamine diphosphate <=> 2-Methyl-1-hydroxybutyl-TPP + Enzyme N6-(lipoyl)lysine in the intracellular. R07604 (EC 1.2.4.4), encoded by Bacsa_2427.
- H(+) + NADH(2-) + Enzyme N6-(lipoyl)lysine <=> dihydrolipoylprotein + NAD(+) in the intracellular. enzyme N6-(dihydrolipoyl)lysine:NAD+ oxidoreductase (EC 1.8.1.4), encoded by Bacsa_2427 or Bacsa_0129 or Bacsa_0130 or Bacsa_0132 or Bacsa_0133 or Bacsa_2500 or Bacsa_2501.
- dihydrolipoylprotein + 2-methylbutanoyl-CoA <=> CoA + [Dihydrolipoyllysine-residue (2-methylpropanoyl)transferase] S-(2-methylbutanoyl)dihydrolipoyllysine in the intracellular. (S)-2-methylbutanoyl-CoA:enzyme N6-(dihydrolipoyl)lysine S-(2-methylbutanoyl)transferase (EC 2.3.1.168), encoded by Bacsa_2427.
- H(+) + NADH(2-) + NH4(+) + 4-methyl-2-oxopentanoate <=> L-leucine zwitterion + H2O + NAD(+) in the intracellular. L-leucine:NAD+ oxidoreductase (deaminating) (EC 1.4.1.9), encoded by Bacsa_3322.
- 4-methyl-2-oxopentanoate + L-glutamate <=> L-leucine zwitterion + 2-oxoglutarate in the intracellular. L-Leucine:2-oxoglutarate aminotransferase (EC 2.6.1.42, 2.6.1.6, 2.6.1.67), encoded by Bacsa_3322 or MetaCyc_GHA0_3493_MONOMER.
- 3-methyl-2-oxobutanoate + L-glutamate <=> L-valine zwitterion + 2-oxoglutarate in the intracellular. L-Valine:2-oxoglutarate aminotransferase (EC 2.6.1.42, 2.6.1.6), encoded by Bacsa_3322 or MetaCyc_GHA0_3493_MONOMER.
- H(+) + NADH(2-) + NH4(+) + 3-methyl-2-oxobutanoate <=> L-valine zwitterion + H2O + NAD(+) in the intracellular. L-Valine:NAD+ oxidoreductase(deaminating) (EC 1.4.1.23, 1.4.1.9), encoded by Bacsa_3322.
- H(+) + CO(2) + reduced ferredoxin + isobutyryl-CoA <=> CoA + oxidized ferredoxin + 3-methyl-2-oxobutanoate in the intracellular. 3-methyl-2-oxobutanoate:ferredoxin oxidoreductase (decarboxylating;CoA-2-methylpropanoylating) (EC 1.2.7.7), encoded by MetaCyc_GHA0_229_MONOMER.